Pathway: Biosynthesis of vancomycin group antibiotics - Vibrio cholerae O49 1154-74
KEGG pathway vcx01055
Organism: Vibrio cholerae O49 1154-74 (Prokaryotes > Bacteria > other Gammaproteobacteria > Vibrio)
Derived from the reference map by orthology, which does not show that the pathway is active here.
Class: Metabolism > Metabolism of terpenoids and polyketides

Reactions:
  dTDP-glucose => dTDP-4-oxo-6-deoxy-D-glucose. dTDP-glucose <=> dTDP-4-oxo-6-deoxy-D-glucose + H2O (R06513, EC 4.2.1.46). Catalysed by dTDP-glucose 4,6-dehydratase: rfbB (VAA049_3454).
  dTDP-4-oxo-6-deoxy-D-glucose => dTDP-3,4-dioxo-2,6-dideoxy-D-glucose. dTDP-4-oxo-6-deoxy-D-glucose <=> dTDP-3,4-dioxo-2,6-dideoxy-D-glucose + H2O (R05518, EC 4.2.1.159). Catalysed by dTDP-4-dehydro-6-deoxy-alpha-D-glucopyranose 2,3-dehydratase: VAA049_3444.
